Novobiocin biosynthesis in Shewanella baltica (strain OS223)
Subsystem of Path2Models BMID000000141996, a genome-scale metabolic model of Shewanella baltica (strain OS223). It holds 2 reactions and 6 genes.
The model assigns no subsystems; reactions are grouped by the KEGG pathway of their KEGG reaction, so a group may be only a fragment of its pathway. Arrows are two-way because the pipeline did not curate directions.

1. L-tyrosine:2-oxoglutarate aminotransferase (MNXR32524_i), EC 2.6.1.1, 2.6.1.5, 2.6.1.57, 2.6.1.9
   2-oxoglutarate + L-tyrosine zwitterion <-> 3-(4-hydroxyphenyl)pyruvate + L-glutamate  (intracellular)
   Genes: Sbal223_2063 or Sbal223_1931 or Sbal223_2228 or MetaCyc_GJ6Y_2308_MONOMER

2. Prephenate:NAD+ oxidoreductase(decarboxylating) (MNXR4402_i), EC 1.3.1.12, 1.3.1.43, 1.3.1.52
   prephenate + NAD(+) <-> NADH(2-) + CO(2) + 3-(4-hydroxyphenyl)pyruvate  (intracellular)
   Genes: Sbal223_3098 or MetaCyc_GJ6Y_3201_MONOMER

Genes: Sbal223_2063, Sbal223_1931, Sbal223_2228, MetaCyc_GJ6Y_2308_MONOMER, Sbal223_3098, MetaCyc_GJ6Y_3201_MONOMER